One subsystem of P. pastoris model iMT1026 v3 (ymorningrock/ferulic-acid-tolerance), a genome-scale metabolic model of Komagataella phaffii GS115: 31 reactions and 11 genes.

1. L-glutamate transport out via proton symport, vacuolar
   H+ [vacuole] + L-Glutamate [vacuole] → H+ [cytosol] + L-Glutamate [cytosol]
   Genes: PAS_chr2-2_0160

2. Taurcholate via ABC system (vacuolar)
   H2O [vacuole] + ATP [vacuole] + taurocholic acid [cytosol] → Phosphate [vacuole] + H+ [vacuole] + ADP [vacuole] + taurocholic acid [vacuole]
   Genes: PAS_chr1-1_0220

3. Dihydroxyacetone transport via facilitated diffusion
   Dihydroxyacetone [vacuole] ⇌ Dihydroxyacetone [cytosol]

4. GDP-GTP transport into vacuole
   GDP [cytosol] + GTP [vacuole] ⇌ GTP [cytosol] + GDP [vacuole]

5. Mannose transport
   D-Mannose [vacuole] ⇌ D-Mannose [cytosol]

6. GTP transport into vacuole via diffusion
   GTP [cytosol] ⇌ GTP [vacuole]

7. Dihydroxyacetone phosphotransferase
   Dihydroxyacetone phosphate [cytosol] → Dihydroxyacetone phosphate [vacuole]

8. Inorganic phosphate exchange, diffusion
   H+ [cytosol] + Phosphate [cytosol] ⇌ Phosphate [vacuole] + H+ [vacuole]
   Genes: PAS_chr3_0495

9. phosphatidylserine vacuolar transport, yeast-specific
   phosphatidylserine, yeast-specific [cytosol] ⇌ phosphatidylserine, yeast-specific [vacuole]

10. phosphatidylethanolamine vacuolar transport, yeast-specific
   phosphatidylethanolamine, yeast-specific [cytosol] ⇌ phosphatidylethanolamine, yeast-specific [vacuole]

11. CO2 vacuolar transport
   CO2 [cytosol] ⇌ CO2 [vacuole]

12. glucose transport, vacuolar
   D-Glucose [cytosol] ⇌ D-Glucose [vacuole]

13. H2O transport, vacuolar
   H2O [cytosol] ⇌ H2O [vacuole]

14. trehalose vacuolar transport via proton symport
   H+ [cytosol] + Trehalose [cytosol] ⇌ Trehalose [vacuole] + H+ [vacuole]

15. L-histidine transport in via proton antiport (vacuolar)
   L-Histidine [cytosol] + H+ [vacuole] → H+ [cytosol] + L-Histidine [vacuole]
   Genes: PAS_chr3_0519 or PAS_chr1-3_0206 or PAS_chr3_1201

16. L-cystine transport via proton symport (vacuolar)
   H+ [vacuole] + L-Cystine [vacuole] → H+ [cytosol] + L-Cystine [cytosol]
   Genes: PAS_chr3_0821 or PAS_chr3_0226

17. L-lysine transport in via proton antiport (vacuolar)
   L-Lysine [cytosol] + H+ [vacuole] → H+ [cytosol] + L-Lysine [vacuole]
   Genes: PAS_chr3_0519 or PAS_chr1-3_0206 or PAS_chr3_1201

18. Glycogen vacuolar 'transport' via autophagy
   Glycogen [cytosol] → Glycogen [vacuole]

19. L-arginine transport in via proton antiport (vacuolar)
   L-Arginine [cytosol] + H+ [vacuole] → H+ [cytosol] + L-Arginine [vacuole]
   Genes: PAS_chr3_0519

20. L-aspartate transport out via proton symport, vacuolar
   H+ [vacuole] + L-Aspartate [vacuole] → H+ [cytosol] + L-Aspartate [cytosol]
   Genes: PAS_chr2-2_0160

21. Reduced glutathione via ABC system (vacuolar)
   H2O [vacuole] + Reduced glutathione [cytosol] + ATP [vacuole] → Phosphate [vacuole] + H+ [vacuole] + ADP [vacuole] + Reduced glutathione [vacuole]
   Genes: PAS_chr1-4_0619

22. L-asparagine transport in via proton antiport (vacuolar)
   L-Asparagine [cytosol] + H+ [vacuole] → H+ [cytosol] + L-Asparagine [vacuole]
   Genes: PAS_chr3_0226

23. L-asparagine transport out via proton symport, vacuolar
   H+ [vacuole] + L-Asparagine [vacuole] → H+ [cytosol] + L-Asparagine [cytosol]
   Genes: PAS_chr3_0295 or PAS_chr2-2_0343 or PAS_chr3_0226

24. L-glutamine transport in via proton antiport (vacuolar)
   L-Glutamine [cytosol] + H+ [vacuole] → H+ [cytosol] + L-Glutamine [vacuole]
   Genes: PAS_chr3_0226

25. L-glutamine transport out via proton symport, vacuolar
   H+ [vacuole] + L-Glutamine [vacuole] → H+ [cytosol] + L-Glutamine [cytosol]
   Genes: PAS_chr3_0295 or PAS_chr2-2_0343 or PAS_chr3_0226 or PAS_chr2-2_0160

26. L-isoleucine transport in via proton antiport (vacuolar)
   H+ [vacuole] + L-Isoleucine [cytosol] → H+ [cytosol] + L-Isoleucine [vacuole]
   Genes: PAS_chr3_0226

27. L-isoleucine transport out via proton symport, vacuolar
   H+ [vacuole] + L-Isoleucine [vacuole] → H+ [cytosol] + L-Isoleucine [cytosol]
   Genes: PAS_chr3_0295 or PAS_chr2-2_0343 or PAS_chr3_0226

28. L-leucine transport in via proton antiport (vacuolar)
   L-Leucine [cytosol] + H+ [vacuole] → H+ [cytosol] + L-Leucine [vacuole]
   Genes: PAS_chr3_0226

29. L-leucine transport out via proton symport, vacuolar
   H+ [vacuole] + L-Leucine [vacuole] → H+ [cytosol] + L-Leucine [cytosol]
   Genes: PAS_chr3_0295 or PAS_chr2-2_0343

30. L-tyrosine transport in via proton antiport (vacuolar)
   L-Tyrosine [cytosol] + H+ [vacuole] → H+ [cytosol] + L-Tyrosine [vacuole]
   Genes: PAS_chr3_0519 or PAS_chr3_0226 or PAS_chr3_1201

31. L-tyrosine transport out via proton symport, vacuolar
   H+ [vacuole] + L-Tyrosine [vacuole] → H+ [cytosol] + L-Tyrosine [cytosol]
   Genes: PAS_chr3_0295 or PAS_chr2-2_0343

Subsystem: Transport, Vacuolar